Cardiolipin Biosynthesis CL(8:0/12:0/i-15:0/i-18:0) (SMP0227412)

Organism: Homo sapiens
Category: Metabolite Pathway / Metabolic

Reactions among these elements
1. Dihydroxyacetone phosphate + NADH => Glycerol 3-phosphate + NAD; catalyst: Glycerol-3-phosphate dehydrogenase [NAD(+)], cytoplasmic (GPD1)
2. Octanoyl-CoA + Glycerol 3-phosphate => Coenzyme A + LysoPA(8:0/0:0); catalyst: Glycerol-3-phosphate acyltransferase (GPAM)
3. LysoPA(8:0/0:0) + Lauroyl-CoA => Coenzyme A + PA(8:0/12:0); catalyst: 1-Acyl-sn-glycerol-3-phosphate acyltransferase epsilon

Proteins
Glycerol-3-phosphate dehydrogenase [NAD(+)], cytoplasmic (GPD1, P21695); 1-Acyl-sn-glycerol-3-phosphate acyltransferase epsilon (AGPAT5, Q9NUQ2); Phosphatidate cytidylyltransferase 2 (CDS2, O95674); CDP-diacylglycerol--glycerol-3-phosphate 3-phosphatidyltransferase, mitochondrial (PGS1, Q32NB8); Phosphatidylglycerophosphatase and protein-tyrosine phosphatase 1 (PTPMT1, Q8WUK0); Cardiolipin synthase (CRLS1, Q9UJA2); Glycerol-3-phosphate acyltransferase

Genes in the diagram
GPAM

Metabolites
CDP-DG(i-15:0/i-18:0); Coenzyme A; Cytidine monophosphate; Cytidine triphosphate; Dihydroxyacetone phosphate; Glycerol 3-phosphate; Hydrogen Ion; Lauroyl-CoA; LysoPA(8:0/0:0); NAD; NADH; Octanoyl-CoA; PA(8:0/12:0); PG(16:0/16:0); Phosphate; Pyrophosphate; Water

Description
Cardiolipin (CL) is an important component of the inner mitochondrial membrane where it constitutes about 20% of the total lipid composition. It is essential for the optimal function of numerous enzymes that are involved in mitochondrial energy metabolism (Wikipedia). Cardiolipin biosynthesis occurs mainly in the mitochondria, but there also exists an alternative synthesis route for CDP-diacylglycerol that takes place in the endoplasmic reticulum. This second route may supplement this pathway. All membrane-localized enzymes are coloured dark green in the image. First, dihydroxyacetone phosphate (or glycerone phosphate) from glycolysis is used by the cytosolic enzyme glycerol-3-phosphate dehydrogenase [NAD(+)] to synthesize sn-glycerol 3-phosphate. Second, the mitochondrial outer membrane enzyme glycerol-3-phosphate acyltransferase esterifies an acyl-group to the sn-1 position of sn-glycerol 3-phosphate to form 1-acyl-sn-glycerol 3-phosphate (lysophosphatidic acid or LPA). Third, the enzyme 1-acyl-sn-glycerol-3-phosphate acyltransferase converts LPA into phosphatidic acid (PA or 1,2-diacyl-sn-glycerol 3-phosphate) by esterifying an acyl-group to the sn-2 position of the glycerol backbone. PA is then transferred to the inner mitochondrial membrane to continue cardiolipin synthesis. Fourth, magnesium-dependent phosphatidate cytidylyltransferase catalyzes the conversion of PA into CDP-diacylglycerol. Fifth, CDP-diacylglycerol--glycerol-3-phosphate 3-phosphatidyltransferase synthesizes phosphatidylglycerophosphate (PGP). Sixth, phosphatidylglycerophosphatase and protein-tyrosine phosphatase dephosphorylates PGP to form phosphatidylglycerol (PG). Last, cardiolipin synthase catalyzes the synthesis of cardiolipin by transferring a phosphatidyl group from a second CDP-diacylglycerol to PG. It requires a divalent metal cation cofactor.

References
PMID 16678169, PMID 21173190, PMID 22409430, PMID 16460752, PMID 24549054, PMID 7772607, PMID 14702039, PMID 17974005